1-acyl-sn-glycerol-3-phosphate acyltransferase alpha (gene AGPAT1, UniProt Q99943, HMDBP01581, locus 6p21.3); also called 1-AGP acyltransferase 1, 1-AGPAT 1, 1-acylglycerol-3-phosphate O-acyltransferase 1, LPAAT-alpha, Lysophosphatidic acid acyltransferase alpha, Protein G15 (part 88 of 96)

Organism: Homo sapiens

Pathways:
De Novo Triacylglycerol Biosynthesis TG(i-20:0/i-24:0/i-18:0) (SMP40703); De Novo Triacylglycerol Biosynthesis TG(i-20:0/i-24:0/i-19:0) (SMP40704); De Novo Triacylglycerol Biosynthesis TG(i-20:0/i-24:0/i-21:0) (SMP40705); De Novo Triacylglycerol Biosynthesis TG(i-20:0/i-24:0/i-22:0) (SMP40706); De Novo Triacylglycerol Biosynthesis TG(i-20:0/i-24:0/i-24:0) (SMP40707); De Novo Triacylglycerol Biosynthesis TG(i-21:0/10:0/10:0) (SMP40708); De Novo Triacylglycerol Biosynthesis TG(i-21:0/10:0/12:0) (SMP40709); De Novo Triacylglycerol Biosynthesis TG(i-21:0/10:0/13:0) (SMP40710); De Novo Triacylglycerol Biosynthesis TG(i-21:0/10:0/14:0) (SMP40711); De Novo Triacylglycerol Biosynthesis TG(i-21:0/10:0/15:0) (SMP40712); De Novo Triacylglycerol Biosynthesis TG(i-21:0/10:0/16:0) (SMP40713); De Novo Triacylglycerol Biosynthesis TG(i-21:0/10:0/17:0) (SMP40714); De Novo Triacylglycerol Biosynthesis TG(i-21:0/10:0/18:0) (SMP40715); De Novo Triacylglycerol Biosynthesis TG(i-21:0/10:0/19:0) (SMP40716); De Novo Triacylglycerol Biosynthesis TG(i-21:0/10:0/20:0) (SMP40717); De Novo Triacylglycerol Biosynthesis TG(i-21:0/10:0/21:0) (SMP40718); De Novo Triacylglycerol Biosynthesis TG(i-21:0/10:0/22:0) (SMP40719); De Novo Triacylglycerol Biosynthesis TG(i-21:0/10:0/8:0) (SMP40720); De Novo Triacylglycerol Biosynthesis TG(i-21:0/10:0/a-13:0) (SMP40721); De Novo Triacylglycerol Biosynthesis TG(i-21:0/10:0/a-15:0) (SMP40722); De Novo Triacylglycerol Biosynthesis TG(i-21:0/10:0/a-17:0) (SMP40723); De Novo Triacylglycerol Biosynthesis TG(i-21:0/10:0/a-21:0) (SMP40724); De Novo Triacylglycerol Biosynthesis TG(i-21:0/10:0/a-25:0) (SMP40725); De Novo Triacylglycerol Biosynthesis TG(i-21:0/10:0/i-12:0) (SMP40726); De Novo Triacylglycerol Biosynthesis TG(i-21:0/10:0/i-13:0) (SMP40727); De Novo Triacylglycerol Biosynthesis TG(i-21:0/10:0/i-14:0) (SMP40728); De Novo Triacylglycerol Biosynthesis TG(i-21:0/10:0/i-15:0) (SMP40729); De Novo Triacylglycerol Biosynthesis TG(i-21:0/10:0/i-16:0) (SMP40730); De Novo Triacylglycerol Biosynthesis TG(i-21:0/10:0/i-17:0) (SMP40731); De Novo Triacylglycerol Biosynthesis TG(i-21:0/10:0/i-18:0) (SMP40732); De Novo Triacylglycerol Biosynthesis TG(i-21:0/10:0/i-19:0) (SMP40733); De Novo Triacylglycerol Biosynthesis TG(i-21:0/10:0/i-20:0) (SMP40734); De Novo Triacylglycerol Biosynthesis TG(i-21:0/10:0/i-22:0) (SMP40735); De Novo Triacylglycerol Biosynthesis TG(i-21:0/10:0/i-24:0) (SMP40736); De Novo Triacylglycerol Biosynthesis TG(i-21:0/12:0/10:0) (SMP40737); De Novo Triacylglycerol Biosynthesis TG(i-21:0/12:0/12:0) (SMP40738); De Novo Triacylglycerol Biosynthesis TG(i-21:0/12:0/13:0) (SMP40739); De Novo Triacylglycerol Biosynthesis TG(i-21:0/12:0/14:0) (SMP40740); De Novo Triacylglycerol Biosynthesis TG(i-21:0/12:0/15:0) (SMP40741); De Novo Triacylglycerol Biosynthesis TG(i-21:0/12:0/16:0) (SMP40742); De Novo Triacylglycerol Biosynthesis TG(i-21:0/12:0/17:0) (SMP40743); De Novo Triacylglycerol Biosynthesis TG(i-21:0/12:0/18:0) (SMP40744); De Novo Triacylglycerol Biosynthesis TG(i-21:0/12:0/19:0) (SMP40745); De Novo Triacylglycerol Biosynthesis TG(i-21:0/12:0/20:0) (SMP40746); De Novo Triacylglycerol Biosynthesis TG(i-21:0/12:0/21:0) (SMP40747); De Novo Triacylglycerol Biosynthesis TG(i-21:0/12:0/22:0) (SMP40748); De Novo Triacylglycerol Biosynthesis TG(i-21:0/12:0/8:0) (SMP40749); De Novo Triacylglycerol Biosynthesis TG(i-21:0/12:0/a-13:0) (SMP40750); De Novo Triacylglycerol Biosynthesis TG(i-21:0/12:0/a-15:0) (SMP40751); De Novo Triacylglycerol Biosynthesis TG(i-21:0/12:0/a-17:0) (SMP40752); De Novo Triacylglycerol Biosynthesis TG(i-21:0/12:0/a-21:0) (SMP40753); De Novo Triacylglycerol Biosynthesis TG(i-21:0/12:0/a-25:0) (SMP40754); De Novo Triacylglycerol Biosynthesis TG(i-21:0/12:0/i-12:0) (SMP40755); De Novo Triacylglycerol Biosynthesis TG(i-21:0/12:0/i-13:0) (SMP40756); De Novo Triacylglycerol Biosynthesis TG(i-21:0/12:0/i-14:0) (SMP40757); De Novo Triacylglycerol Biosynthesis TG(i-21:0/12:0/i-15:0) (SMP40758); De Novo Triacylglycerol Biosynthesis TG(i-21:0/12:0/i-16:0) (SMP40759); De Novo Triacylglycerol Biosynthesis TG(i-21:0/12:0/i-17:0) (SMP40760); De Novo Triacylglycerol Biosynthesis TG(i-21:0/12:0/i-18:0) (SMP40761); De Novo Triacylglycerol Biosynthesis TG(i-21:0/12:0/i-19:0) (SMP40762); De Novo Triacylglycerol Biosynthesis TG(i-21:0/12:0/i-20:0) (SMP40763); De Novo Triacylglycerol Biosynthesis TG(i-21:0/12:0/i-22:0) (SMP40764); De Novo Triacylglycerol Biosynthesis TG(i-21:0/12:0/i-24:0) (SMP40765); De Novo Triacylglycerol Biosynthesis TG(i-21:0/13:0/10:0) (SMP40766); De Novo Triacylglycerol Biosynthesis TG(i-21:0/13:0/12:0) (SMP40767); De Novo Triacylglycerol Biosynthesis TG(i-21:0/13:0/13:0) (SMP40768); De Novo Triacylglycerol Biosynthesis TG(i-21:0/13:0/14:0) (SMP40769); De Novo Triacylglycerol Biosynthesis TG(i-21:0/13:0/15:0) (SMP40770); De Novo Triacylglycerol Biosynthesis TG(i-21:0/13:0/16:0) (SMP40771); De Novo Triacylglycerol Biosynthesis TG(i-21:0/13:0/17:0) (SMP40772); De Novo Triacylglycerol Biosynthesis TG(i-21:0/13:0/18:0) (SMP40773); De Novo Triacylglycerol Biosynthesis TG(i-21:0/13:0/19:0) (SMP40774); De Novo Triacylglycerol Biosynthesis TG(i-21:0/13:0/20:0) (SMP40775); De Novo Triacylglycerol Biosynthesis TG(i-21:0/13:0/21:0) (SMP40776); De Novo Triacylglycerol Biosynthesis TG(i-21:0/13:0/22:0) (SMP40777); De Novo Triacylglycerol Biosynthesis TG(i-21:0/13:0/8:0) (SMP40778); De Novo Triacylglycerol Biosynthesis TG(i-21:0/13:0/a-13:0) (SMP40779); De Novo Triacylglycerol Biosynthesis TG(i-21:0/13:0/a-15:0) (SMP40780); De Novo Triacylglycerol Biosynthesis TG(i-21:0/13:0/a-17:0) (SMP40781); De Novo Triacylglycerol Biosynthesis TG(i-21:0/13:0/a-21:0) (SMP40782); De Novo Triacylglycerol Biosynthesis TG(i-21:0/13:0/a-25:0) (SMP40783); De Novo Triacylglycerol Biosynthesis TG(i-21:0/13:0/i-12:0) (SMP40784); De Novo Triacylglycerol Biosynthesis TG(i-21:0/13:0/i-13:0) (SMP40785); De Novo Triacylglycerol Biosynthesis TG(i-21:0/13:0/i-14:0) (SMP40786); De Novo Triacylglycerol Biosynthesis TG(i-21:0/13:0/i-15:0) (SMP40787); De Novo Triacylglycerol Biosynthesis TG(i-21:0/13:0/i-16:0) (SMP40788); De Novo Triacylglycerol Biosynthesis TG(i-21:0/13:0/i-17:0) (SMP40789); De Novo Triacylglycerol Biosynthesis TG(i-21:0/13:0/i-18:0) (SMP40790); De Novo Triacylglycerol Biosynthesis TG(i-21:0/13:0/i-19:0) (SMP40791); De Novo Triacylglycerol Biosynthesis TG(i-21:0/13:0/i-20:0) (SMP40792); De Novo Triacylglycerol Biosynthesis TG(i-21:0/13:0/i-22:0) (SMP40793); De Novo Triacylglycerol Biosynthesis TG(i-21:0/13:0/i-24:0) (SMP40794); De Novo Triacylglycerol Biosynthesis TG(i-21:0/14:0/10:0) (SMP40795); De Novo Triacylglycerol Biosynthesis TG(i-21:0/14:0/12:0) (SMP40796); De Novo Triacylglycerol Biosynthesis TG(i-21:0/14:0/13:0) (SMP40797); De Novo Triacylglycerol Biosynthesis TG(i-21:0/14:0/14:0) (SMP40798); De Novo Triacylglycerol Biosynthesis TG(i-21:0/14:0/15:0) (SMP40799); De Novo Triacylglycerol Biosynthesis TG(i-21:0/14:0/16:0) (SMP40800); De Novo Triacylglycerol Biosynthesis TG(i-21:0/14:0/17:0) (SMP40801); De Novo Triacylglycerol Biosynthesis TG(i-21:0/14:0/18:0) (SMP40802); De Novo Triacylglycerol Biosynthesis TG(i-21:0/14:0/19:0) (SMP40803); De Novo Triacylglycerol Biosynthesis TG(i-21:0/14:0/20:0) (SMP40804); De Novo Triacylglycerol Biosynthesis TG(i-21:0/14:0/21:0) (SMP40805); De Novo Triacylglycerol Biosynthesis TG(i-21:0/14:0/22:0) (SMP40806); De Novo Triacylglycerol Biosynthesis TG(i-21:0/14:0/8:0) (SMP40807); De Novo Triacylglycerol Biosynthesis TG(i-21:0/14:0/a-13:0) (SMP40808); De Novo Triacylglycerol Biosynthesis TG(i-21:0/14:0/a-15:0) (SMP40809); De Novo Triacylglycerol Biosynthesis TG(i-21:0/14:0/a-17:0) (SMP40810); De Novo Triacylglycerol Biosynthesis TG(i-21:0/14:0/a-21:0) (SMP40811); De Novo Triacylglycerol Biosynthesis TG(i-21:0/14:0/a-25:0) (SMP40812); De Novo Triacylglycerol Biosynthesis TG(i-21:0/14:0/i-12:0) (SMP40813); De Novo Triacylglycerol Biosynthesis TG(i-21:0/14:0/i-13:0) (SMP40814); De Novo Triacylglycerol Biosynthesis TG(i-21:0/14:0/i-14:0) (SMP40815); De Novo Triacylglycerol Biosynthesis TG(i-21:0/14:0/i-15:0) (SMP40816); De Novo Triacylglycerol Biosynthesis TG(i-21:0/14:0/i-16:0) (SMP40817); De Novo Triacylglycerol Biosynthesis TG(i-21:0/14:0/i-17:0) (SMP40818); De Novo Triacylglycerol Biosynthesis TG(i-21:0/14:0/i-18:0) (SMP40819); De Novo Triacylglycerol Biosynthesis TG(i-21:0/14:0/i-19:0) (SMP40820); De Novo Triacylglycerol Biosynthesis TG(i-21:0/14:0/i-20:0) (SMP40821); De Novo Triacylglycerol Biosynthesis TG(i-21:0/14:0/i-22:0) (SMP40822); De Novo Triacylglycerol Biosynthesis TG(i-21:0/14:0/i-24:0) (SMP40823); De Novo Triacylglycerol Biosynthesis TG(i-21:0/15:0/10:0) (SMP40824); De Novo Triacylglycerol Biosynthesis TG(i-21:0/15:0/12:0) (SMP40825); De Novo Triacylglycerol Biosynthesis TG(i-21:0/15:0/13:0) (SMP40826); De Novo Triacylglycerol Biosynthesis TG(i-21:0/15:0/14:0) (SMP40827); De Novo Triacylglycerol Biosynthesis TG(i-21:0/15:0/15:0) (SMP40828); De Novo Triacylglycerol Biosynthesis TG(i-21:0/15:0/16:0) (SMP40829); De Novo Triacylglycerol Biosynthesis TG(i-21:0/15:0/17:0) (SMP40830); De Novo Triacylglycerol Biosynthesis TG(i-21:0/15:0/18:0) (SMP40831); De Novo Triacylglycerol Biosynthesis TG(i-21:0/15:0/19:0) (SMP40832); De Novo Triacylglycerol Biosynthesis TG(i-21:0/15:0/20:0) (SMP40833); De Novo Triacylglycerol Biosynthesis TG(i-21:0/15:0/21:0) (SMP40834); De Novo Triacylglycerol Biosynthesis TG(i-21:0/15:0/22:0) (SMP40835); De Novo Triacylglycerol Biosynthesis TG(i-21:0/15:0/8:0) (SMP40836); De Novo Triacylglycerol Biosynthesis TG(i-21:0/15:0/a-13:0) (SMP40837); De Novo Triacylglycerol Biosynthesis TG(i-21:0/15:0/a-15:0) (SMP40838); De Novo Triacylglycerol Biosynthesis TG(i-21:0/15:0/a-17:0) (SMP40839); De Novo Triacylglycerol Biosynthesis TG(i-21:0/15:0/a-21:0) (SMP40840); De Novo Triacylglycerol Biosynthesis TG(i-21:0/15:0/a-25:0) (SMP40841); De Novo Triacylglycerol Biosynthesis TG(i-21:0/15:0/i-12:0) (SMP40842); De Novo Triacylglycerol Biosynthesis TG(i-21:0/15:0/i-13:0) (SMP40843); De Novo Triacylglycerol Biosynthesis TG(i-21:0/15:0/i-14:0) (SMP40844); De Novo Triacylglycerol Biosynthesis TG(i-21:0/15:0/i-15:0) (SMP40845); De Novo Triacylglycerol Biosynthesis TG(i-21:0/15:0/i-16:0) (SMP40846); De Novo Triacylglycerol Biosynthesis TG(i-21:0/15:0/i-17:0) (SMP40847); De Novo Triacylglycerol Biosynthesis TG(i-21:0/15:0/i-18:0) (SMP40848); De Novo Triacylglycerol Biosynthesis TG(i-21:0/15:0/i-19:0) (SMP40849); De Novo Triacylglycerol Biosynthesis TG(i-21:0/15:0/i-20:0) (SMP40850); De Novo Triacylglycerol Biosynthesis TG(i-21:0/15:0/i-22:0) (SMP40851); De Novo Triacylglycerol Biosynthesis TG(i-21:0/15:0/i-24:0) (SMP40852); De Novo Triacylglycerol Biosynthesis TG(i-21:0/16:0/10:0) (SMP40853); De Novo Triacylglycerol Biosynthesis TG(i-21:0/16:0/12:0) (SMP40854); De Novo Triacylglycerol Biosynthesis TG(i-21:0/16:0/13:0) (SMP40855); De Novo Triacylglycerol Biosynthesis TG(i-21:0/16:0/14:0) (SMP40856); De Novo Triacylglycerol Biosynthesis TG(i-21:0/16:0/15:0) (SMP40857); De Novo Triacylglycerol Biosynthesis TG(i-21:0/16:0/16:0) (SMP40858); De Novo Triacylglycerol Biosynthesis TG(i-21:0/16:0/17:0) (SMP40859); De Novo Triacylglycerol Biosynthesis TG(i-21:0/16:0/18:0) (SMP40860); De Novo Triacylglycerol Biosynthesis TG(i-21:0/16:0/19:0) (SMP40861); De Novo Triacylglycerol Biosynthesis TG(i-21:0/16:0/20:0) (SMP40862); De Novo Triacylglycerol Biosynthesis TG(i-21:0/16:0/21:0) (SMP40863); De Novo Triacylglycerol Biosynthesis TG(i-21:0/16:0/22:0) (SMP40864); De Novo Triacylglycerol Biosynthesis TG(i-21:0/16:0/8:0) (SMP40865); De Novo Triacylglycerol Biosynthesis TG(i-21:0/16:0/a-13:0) (SMP40866); De Novo Triacylglycerol Biosynthesis TG(i-21:0/16:0/a-15:0) (SMP40867); De Novo Triacylglycerol Biosynthesis TG(i-21:0/16:0/a-17:0) (SMP40868); De Novo Triacylglycerol Biosynthesis TG(i-21:0/16:0/a-21:0) (SMP40869); De Novo Triacylglycerol Biosynthesis TG(i-21:0/16:0/a-25:0) (SMP40870); De Novo Triacylglycerol Biosynthesis TG(i-21:0/16:0/i-12:0) (SMP40871); De Novo Triacylglycerol Biosynthesis TG(i-21:0/16:0/i-13:0) (SMP40872); De Novo Triacylglycerol Biosynthesis TG(i-21:0/16:0/i-14:0) (SMP40873); De Novo Triacylglycerol Biosynthesis TG(i-21:0/16:0/i-15:0) (SMP40874); De Novo Triacylglycerol Biosynthesis TG(i-21:0/16:0/i-16:0) (SMP40875); De Novo Triacylglycerol Biosynthesis TG(i-21:0/16:0/i-17:0) (SMP40876); De Novo Triacylglycerol Biosynthesis TG(i-21:0/16:0/i-18:0) (SMP40877); De Novo Triacylglycerol Biosynthesis TG(i-21:0/16:0/i-19:0) (SMP40878); De Novo Triacylglycerol Biosynthesis TG(i-21:0/16:0/i-20:0) (SMP40879); De Novo Triacylglycerol Biosynthesis TG(i-21:0/16:0/i-22:0) (SMP40880); De Novo Triacylglycerol Biosynthesis TG(i-21:0/16:0/i-24:0) (SMP40881); De Novo Triacylglycerol Biosynthesis TG(i-21:0/17:0/10:0) (SMP40882); De Novo Triacylglycerol Biosynthesis TG(i-21:0/17:0/12:0) (SMP40883); De Novo Triacylglycerol Biosynthesis TG(i-21:0/17:0/13:0) (SMP40884); De Novo Triacylglycerol Biosynthesis TG(i-21:0/17:0/14:0) (SMP40885); De Novo Triacylglycerol Biosynthesis TG(i-21:0/17:0/15:0) (SMP40886); De Novo Triacylglycerol Biosynthesis TG(i-21:0/17:0/16:0) (SMP40887); De Novo Triacylglycerol Biosynthesis TG(i-21:0/17:0/17:0) (SMP40888); De Novo Triacylglycerol Biosynthesis TG(i-21:0/17:0/18:0) (SMP40889); De Novo Triacylglycerol Biosynthesis TG(i-21:0/17:0/19:0) (SMP40890); De Novo Triacylglycerol Biosynthesis TG(i-21:0/17:0/20:0) (SMP40891); De Novo Triacylglycerol Biosynthesis TG(i-21:0/17:0/21:0) (SMP40892); De Novo Triacylglycerol Biosynthesis TG(i-21:0/17:0/22:0) (SMP40893); De Novo Triacylglycerol Biosynthesis TG(i-21:0/17:0/8:0) (SMP40894); De Novo Triacylglycerol Biosynthesis TG(i-21:0/17:0/a-13:0) (SMP40895); De Novo Triacylglycerol Biosynthesis TG(i-21:0/17:0/a-15:0) (SMP40896); De Novo Triacylglycerol Biosynthesis TG(i-21:0/17:0/a-17:0) (SMP40897); De Novo Triacylglycerol Biosynthesis TG(i-21:0/17:0/a-21:0) (SMP40898); De Novo Triacylglycerol Biosynthesis TG(i-21:0/17:0/a-25:0) (SMP40899); De Novo Triacylglycerol Biosynthesis TG(i-21:0/17:0/i-12:0) (SMP40900); De Novo Triacylglycerol Biosynthesis TG(i-21:0/17:0/i-13:0) (SMP40901); De Novo Triacylglycerol Biosynthesis TG(i-21:0/17:0/i-14:0) (SMP40902); De Novo Triacylglycerol Biosynthesis TG(i-21:0/17:0/i-15:0) (SMP40903); De Novo Triacylglycerol Biosynthesis TG(i-21:0/17:0/i-16:0) (SMP40904); De Novo Triacylglycerol Biosynthesis TG(i-21:0/17:0/i-17:0) (SMP40905); De Novo Triacylglycerol Biosynthesis TG(i-21:0/17:0/i-18:0) (SMP40906); De Novo Triacylglycerol Biosynthesis TG(i-21:0/17:0/i-19:0) (SMP40907); De Novo Triacylglycerol Biosynthesis TG(i-21:0/17:0/i-20:0) (SMP40908); De Novo Triacylglycerol Biosynthesis TG(i-21:0/17:0/i-22:0) (SMP40909); De Novo Triacylglycerol Biosynthesis TG(i-21:0/17:0/i-24:0) (SMP40910); De Novo Triacylglycerol Biosynthesis TG(i-21:0/18:0/10:0) (SMP40911); De Novo Triacylglycerol Biosynthesis TG(i-21:0/18:0/12:0) (SMP40912); De Novo Triacylglycerol Biosynthesis TG(i-21:0/18:0/13:0) (SMP40913); De Novo Triacylglycerol Biosynthesis TG(i-21:0/18:0/14:0) (SMP40914); De Novo Triacylglycerol Biosynthesis TG(i-21:0/18:0/15:0) (SMP40915); De Novo Triacylglycerol Biosynthesis TG(i-21:0/18:0/16:0) (SMP40916); De Novo Triacylglycerol Biosynthesis TG(i-21:0/18:0/17:0) (SMP40917); De Novo Triacylglycerol Biosynthesis TG(i-21:0/18:0/18:0) (SMP40918); De Novo Triacylglycerol Biosynthesis TG(i-21:0/18:0/19:0) (SMP40919); De Novo Triacylglycerol Biosynthesis TG(i-21:0/18:0/20:0) (SMP40920); De Novo Triacylglycerol Biosynthesis TG(i-21:0/18:0/21:0) (SMP40921); De Novo Triacylglycerol Biosynthesis TG(i-21:0/18:0/22:0) (SMP40922); De Novo Triacylglycerol Biosynthesis TG(i-21:0/18:0/8:0) (SMP40923); De Novo Triacylglycerol Biosynthesis TG(i-21:0/18:0/a-13:0) (SMP40924); De Novo Triacylglycerol Biosynthesis TG(i-21:0/18:0/a-15:0) (SMP40925); De Novo Triacylglycerol Biosynthesis TG(i-21:0/18:0/a-17:0) (SMP40926); De Novo Triacylglycerol Biosynthesis TG(i-21:0/18:0/a-21:0) (SMP40927); De Novo Triacylglycerol Biosynthesis TG(i-21:0/18:0/a-25:0) (SMP40928); De Novo Triacylglycerol Biosynthesis TG(i-21:0/18:0/i-12:0) (SMP40929); De Novo Triacylglycerol Biosynthesis TG(i-21:0/18:0/i-13:0) (SMP40930); De Novo Triacylglycerol Biosynthesis TG(i-21:0/18:0/i-14:0) (SMP40931); De Novo Triacylglycerol Biosynthesis TG(i-21:0/18:0/i-15:0) (SMP40932); De Novo Triacylglycerol Biosynthesis TG(i-21:0/18:0/i-16:0) (SMP40933); De Novo Triacylglycerol Biosynthesis TG(i-21:0/18:0/i-17:0) (SMP40934); De Novo Triacylglycerol Biosynthesis TG(i-21:0/18:0/i-18:0) (SMP40935); De Novo Triacylglycerol Biosynthesis TG(i-21:0/18:0/i-19:0) (SMP40936); De Novo Triacylglycerol Biosynthesis TG(i-21:0/18:0/i-20:0) (SMP40937); De Novo Triacylglycerol Biosynthesis TG(i-21:0/18:0/i-22:0) (SMP40938); De Novo Triacylglycerol Biosynthesis TG(i-21:0/18:0/i-24:0) (SMP40939); De Novo Triacylglycerol Biosynthesis TG(i-21:0/19:0/10:0) (SMP40940); De Novo Triacylglycerol Biosynthesis TG(i-21:0/19:0/12:0) (SMP40941); De Novo Triacylglycerol Biosynthesis TG(i-21:0/19:0/13:0) (SMP40942); De Novo Triacylglycerol Biosynthesis TG(i-21:0/19:0/14:0) (SMP40943); De Novo Triacylglycerol Biosynthesis TG(i-21:0/19:0/15:0) (SMP40944); De Novo Triacylglycerol Biosynthesis TG(i-21:0/19:0/16:0) (SMP40945); De Novo Triacylglycerol Biosynthesis TG(i-21:0/19:0/17:0) (SMP40946); De Novo Triacylglycerol Biosynthesis TG(i-21:0/19:0/18:0) (SMP40947); De Novo Triacylglycerol Biosynthesis TG(i-21:0/19:0/19:0) (SMP40948); De Novo Triacylglycerol Biosynthesis TG(i-21:0/19:0/20:0) (SMP40949); De Novo Triacylglycerol Biosynthesis TG(i-21:0/19:0/21:0) (SMP40950); De Novo Triacylglycerol Biosynthesis TG(i-21:0/19:0/22:0) (SMP40951); De Novo Triacylglycerol Biosynthesis TG(i-21:0/19:0/8:0) (SMP40952); De Novo Triacylglycerol Biosynthesis TG(i-21:0/19:0/a-13:0) (SMP40953); De Novo Triacylglycerol Biosynthesis TG(i-21:0/19:0/a-15:0) (SMP40954); De Novo Triacylglycerol Biosynthesis TG(i-21:0/19:0/a-17:0) (SMP40955); De Novo Triacylglycerol Biosynthesis TG(i-21:0/19:0/a-21:0) (SMP40956); De Novo Triacylglycerol Biosynthesis TG(i-21:0/19:0/a-25:0) (SMP40957); De Novo Triacylglycerol Biosynthesis TG(i-21:0/19:0/i-12:0) (SMP40958); De Novo Triacylglycerol Biosynthesis TG(i-21:0/19:0/i-13:0) (SMP40959); De Novo Triacylglycerol Biosynthesis TG(i-21:0/19:0/i-14:0) (SMP40960); De Novo Triacylglycerol Biosynthesis TG(i-21:0/19:0/i-15:0) (SMP40961); De Novo Triacylglycerol Biosynthesis TG(i-21:0/19:0/i-16:0) (SMP40962); De Novo Triacylglycerol Biosynthesis TG(i-21:0/19:0/i-17:0) (SMP40963); De Novo Triacylglycerol Biosynthesis TG(i-21:0/19:0/i-18:0) (SMP40964); De Novo Triacylglycerol Biosynthesis TG(i-21:0/19:0/i-19:0) (SMP40965); De Novo Triacylglycerol Biosynthesis TG(i-21:0/19:0/i-20:0) (SMP40966); De Novo Triacylglycerol Biosynthesis TG(i-21:0/19:0/i-22:0) (SMP40967); De Novo Triacylglycerol Biosynthesis TG(i-21:0/19:0/i-24:0) (SMP40968); De Novo Triacylglycerol Biosynthesis TG(i-21:0/20:0/10:0) (SMP40969); De Novo Triacylglycerol Biosynthesis TG(i-21:0/20:0/12:0) (SMP40970); De Novo Triacylglycerol Biosynthesis TG(i-21:0/20:0/13:0) (SMP40971); De Novo Triacylglycerol Biosynthesis TG(i-21:0/20:0/14:0) (SMP40972); De Novo Triacylglycerol Biosynthesis TG(i-21:0/20:0/15:0) (SMP40973); De Novo Triacylglycerol Biosynthesis TG(i-21:0/20:0/16:0) (SMP40974); De Novo Triacylglycerol Biosynthesis TG(i-21:0/20:0/17:0) (SMP40975); De Novo Triacylglycerol Biosynthesis TG(i-21:0/20:0/18:0) (SMP40976); De Novo Triacylglycerol Biosynthesis TG(i-21:0/20:0/19:0) (SMP40977); De Novo Triacylglycerol Biosynthesis TG(i-21:0/20:0/20:0) (SMP40978); De Novo Triacylglycerol Biosynthesis TG(i-21:0/20:0/21:0) (SMP40979); De Novo Triacylglycerol Biosynthesis TG(i-21:0/20:0/22:0) (SMP40980); De Novo Triacylglycerol Biosynthesis TG(i-21:0/20:0/8:0) (SMP40981); De Novo Triacylglycerol Biosynthesis TG(i-21:0/20:0/a-13:0) (SMP40982); De Novo Triacylglycerol Biosynthesis TG(i-21:0/20:0/a-15:0) (SMP40983); De Novo Triacylglycerol Biosynthesis TG(i-21:0/20:0/a-17:0) (SMP40984); De Novo Triacylglycerol Biosynthesis TG(i-21:0/20:0/a-21:0) (SMP40985); De Novo Triacylglycerol Biosynthesis TG(i-21:0/20:0/a-25:0) (SMP40986); De Novo Triacylglycerol Biosynthesis TG(i-21:0/20:0/i-12:0) (SMP40987); De Novo Triacylglycerol Biosynthesis TG(i-21:0/20:0/i-13:0) (SMP40988); De Novo Triacylglycerol Biosynthesis TG(i-21:0/20:0/i-14:0) (SMP40989); De Novo Triacylglycerol Biosynthesis TG(i-21:0/20:0/i-15:0) (SMP40990); De Novo Triacylglycerol Biosynthesis TG(i-21:0/20:0/i-16:0) (SMP40991); De Novo Triacylglycerol Biosynthesis TG(i-21:0/20:0/i-17:0) (SMP40992); De Novo Triacylglycerol Biosynthesis TG(i-21:0/20:0/i-18:0) (SMP40993); De Novo Triacylglycerol Biosynthesis TG(i-21:0/20:0/i-19:0) (SMP40994); De Novo Triacylglycerol Biosynthesis TG(i-21:0/20:0/i-20:0) (SMP40995); De Novo Triacylglycerol Biosynthesis TG(i-21:0/20:0/i-22:0) (SMP40996); De Novo Triacylglycerol Biosynthesis TG(i-21:0/20:0/i-24:0) (SMP40997); De Novo Triacylglycerol Biosynthesis TG(i-21:0/21:0/10:0) (SMP40998); De Novo Triacylglycerol Biosynthesis TG(i-21:0/21:0/12:0) (SMP40999); De Novo Triacylglycerol Biosynthesis TG(i-21:0/21:0/13:0) (SMP41000); De Novo Triacylglycerol Biosynthesis TG(i-21:0/21:0/14:0) (SMP41001); De Novo Triacylglycerol Biosynthesis TG(i-21:0/21:0/15:0) (SMP41002); De Novo Triacylglycerol Biosynthesis TG(i-21:0/21:0/16:0) (SMP41003); De Novo Triacylglycerol Biosynthesis TG(i-21:0/21:0/17:0) (SMP41004); De Novo Triacylglycerol Biosynthesis TG(i-21:0/21:0/18:0) (SMP41005); De Novo Triacylglycerol Biosynthesis TG(i-21:0/21:0/19:0) (SMP41006); De Novo Triacylglycerol Biosynthesis TG(i-21:0/21:0/20:0) (SMP41007); De Novo Triacylglycerol Biosynthesis TG(i-21:0/21:0/21:0) (SMP41008); De Novo Triacylglycerol Biosynthesis TG(i-21:0/21:0/22:0) (SMP41009); De Novo Triacylglycerol Biosynthesis TG(i-21:0/21:0/8:0) (SMP41010); De Novo Triacylglycerol Biosynthesis TG(i-21:0/21:0/a-13:0) (SMP41011); De Novo Triacylglycerol Biosynthesis TG(i-21:0/21:0/a-15:0) (SMP41012); De Novo Triacylglycerol Biosynthesis TG(i-21:0/21:0/a-17:0) (SMP41013); De Novo Triacylglycerol Biosynthesis TG(i-21:0/21:0/a-21:0) (SMP41014); De Novo Triacylglycerol Biosynthesis TG(i-21:0/21:0/a-25:0) (SMP41015); De Novo Triacylglycerol Biosynthesis TG(i-21:0/21:0/i-12:0) (SMP41016); De Novo Triacylglycerol Biosynthesis TG(i-21:0/21:0/i-13:0) (SMP41017); De Novo Triacylglycerol Biosynthesis TG(i-21:0/21:0/i-14:0) (SMP41018); De Novo Triacylglycerol Biosynthesis TG(i-21:0/21:0/i-15:0) (SMP41019); De Novo Triacylglycerol Biosynthesis TG(i-21:0/21:0/i-16:0) (SMP41020); De Novo Triacylglycerol Biosynthesis TG(i-21:0/21:0/i-17:0) (SMP41021); De Novo Triacylglycerol Biosynthesis TG(i-21:0/21:0/i-18:0) (SMP41022)